A KEGG organism pathway
Organism: Ammonicoccus fulvus (Prokaryotes > Bacteria > Actinomycetota > Ammonicoccus) (part 2 of 7)
The steps and any description are KEGG's general ones. This genome's genes are matched to them by orthology.

[Reaction sequence 14]
(4) N-Acetyl-L-glutamate 5-semialdehyde <=> N-Acetylornithine. N-Acetylornithine + 2-Oxoglutarate <=> N-Acetyl-L-glutamate 5-semialdehyde + L-Glutamate (R02283, EC 2.6.1.11). Catalysed by acetylornithine/N-succinyldiaminopimelate aminotransferase: AADG42_12245.
(5) N-Acetylornithine <=> L-Ornithine. N-Acetylornithine + H2O <=> Acetate + L-Ornithine (R00669, EC 3.5.1.16). Catalysed by acetylornithine deacetylase: argE (AADG42_17770). Alternatively: N-Acetylornithine + L-Glutamate <=> L-Ornithine + N-Acetyl-L-glutamate (R02282, EC 2.3.1.35). Catalysed by glutamate N-acetyltransferase / amino-acid N-acetyltransferase: argJ.

[Reaction sequence 15]
(1) Acetyl-CoA + Oxaloacetate <=> Citrate. Reaction R00351 (AADG42_16420), as in step 1 of reaction sequence 2.
(2) Citrate <=> cis-Aconitate. Reaction R01325 (AADG42_11390), as in step 2 of reaction sequence 2.
(3) cis-Aconitate <=> Isocitrate. Reaction R01900 (AADG42_11390), as in step 2 of reaction sequence 2.
(4) Isocitrate <=> Glyoxylate. Isocitrate <=> Succinate + Glyoxylate (R00479, EC 4.1.3.1). Catalysed by isocitrate/methylisocitrate lyase: aceA (AADG42_13760).
(5) Acetyl-CoA + Glyoxylate <=> (S)-Malate. (S)-Malate + CoA <=> Acetyl-CoA + H2O + Glyoxylate (R00472, EC 2.3.3.9). Catalysed by malate synthase: AADG42_10745.
(6) (S)-Malate <=> Oxaloacetate. Reaction R00342 (AADG42_16015), as in step 10 of reaction sequence 2.

[Reaction sequence 16 (genes listed for only part of it)]
(1) Geranylgeranyl diphosphate <=> Prephytoene diphosphate. 2 Geranylgeranyl diphosphate <=> Diphosphate + Prephytoene diphosphate (R02065, EC 2.5.1.32). Catalysed by 15-cis-phytoene synthase: AADG42_02700.
(2) Prephytoene diphosphate <=> 15-cis-Phytoene. Prephytoene diphosphate <=> Diphosphate + 15-cis-Phytoene (R04218, EC 2.5.1.32). Catalysed by 15-cis-phytoene synthase: AADG42_02700.
(3) 15-cis-Phytoene <=> 15,9'-dicis-Phytofluene. Reaction R09653. No gene is listed for this step.
(4) 15,9'-dicis-Phytofluene <=> 9,15,9'-tricis-zeta-Carotene. Reaction R09654. No gene is listed for this step.
(5) 9,15,9'-tricis-zeta-Carotene <=> 9,9'-dicis-zeta-Carotene. Reaction R09655. No gene is listed for this step.
(6) 9,9'-dicis-zeta-Carotene <=> 7,9,9'-tricis-Neurosporene. Reaction R09656. No gene is listed for this step.
(7) 7,9,9'-tricis-Neurosporene <=> 7,9,7',9'-tetracis-Lycopene. Reaction R09658. No gene is listed for this step.
(8) 7,9,7',9'-tetracis-Lycopene <=> Lycopene. Reaction R07512. No gene is listed for this step.
(9) From the product of step 2: 15-cis-Phytoene <=> all-trans-Phytofluene. 15-cis-Phytoene + Acceptor <=> all-trans-Phytofluene + Reduced acceptor (R09692, EC 1.3.99.28, 1.3.99.29, 1.3.99.31). Catalysed by phytoene desaturase: crtI (AADG42_02705).
(10) all-trans-Phytofluene <=> all-trans-zeta-Carotene. all-trans-Phytofluene + Acceptor <=> all-trans-zeta-Carotene + Reduced acceptor (R04787, EC 1.3.99.28, 1.3.99.29, 1.3.99.31). Catalysed by phytoene desaturase: crtI.
(11) all-trans-zeta-Carotene <=> all-trans-Neurosporene. all-trans-zeta-Carotene + Reduced acceptor + Oxygen <=> all-trans-Neurosporene + 2 H2O + Acceptor (R04798, EC 1.3.99.26, 1.3.99.28, 1.3.99.31). Catalysed by phytoene desaturase: crtI.
(12) all-trans-Neurosporene <=> Lycopene. all-trans-Neurosporene + Reduced acceptor + Oxygen <=> Lycopene + Acceptor + 2 H2O (R04800, EC 1.3.99.26, 1.3.99.31). Catalysed by phytoene desaturase: crtI.

[Reaction sequence 17]
(1) IMP <=> Xanthosine 5'-phosphate. IMP + NAD+ + H2O <=> Xanthosine 5'-phosphate + NADH + H+ (R01130, EC 1.1.1.205). Catalysed by IMP dehydrogenase: AADG42_16185, guaB (AADG42_16190).
(2) Xanthosine 5'-phosphate <=> GMP. ATP + Xanthosine 5'-phosphate + Ammonia <=> AMP + Diphosphate + GMP (R01230, EC 6.3.5.2). Catalysed by GMP synthase (glutamine-hydrolysing): AADG42_13510, guaA (AADG42_16150). Alternatively: ATP + Xanthosine 5'-phosphate + L-Glutamine + H2O <=> AMP + Diphosphate + GMP + L-Glutamate (R01231, EC 6.3.5.2). Catalysed by GMP synthase (glutamine-hydrolysing): AADG42_13510, guaA.
(3) GMP <=> GDP. ATP + GMP <=> ADP + GDP (R00332, EC 2.7.4.8). Catalysed by guanylate kinase: gmk (AADG42_09520).
(4) GDP <=> GTP. ATP + GDP <=> ADP + GTP (R00330, EC 2.7.4.6). Catalysed by nucleoside-diphosphate kinase: ndk (AADG42_06880).

[Reaction sequence 18]
(1) UMP <=> UDP. ATP + UMP <=> ADP + UDP (R00158, EC 2.7.4.22). Catalysed by uridylate kinase: pyrH (AADG42_07680).
(2) UDP <=> UTP. ATP + UDP <=> ADP + UTP (R00156, EC 2.7.4.6). Catalysed by nucleoside-diphosphate kinase: ndk.
(3) UTP <=> CTP. ATP + UTP + Ammonia <=> ADP + Orthophosphate + CTP (R00571, EC 6.3.4.2). Catalysed by CTP synthase: AADG42_12160. Alternatively: ATP + UTP + L-Glutamine + H2O <=> ADP + Orthophosphate + CTP + L-Glutamate (R00573, EC 6.3.4.2). Catalysed by CTP synthase: AADG42_12160.
(4) CTP <=> CDP. ATP + CDP <=> ADP + CTP (R00570, EC 2.7.4.6). Catalysed by nucleoside-diphosphate kinase: ndk.

[Reaction sequence 19]
(1) L-Aspartate <=> Iminoaspartate. L-Aspartate + Oxygen <=> Iminoaspartate + Hydrogen peroxide (R00481, EC 1.4.3.16). Catalysed by L-aspartate oxidase: nadB (AADG42_07425).
(2) Iminoaspartate <=> Quinolinate. Quinolinate + 2 H2O + Orthophosphate <=> Iminoaspartate + Glycerone phosphate (R04292, EC 2.5.1.72). Catalysed by quinolinate synthase: nadA (AADG42_07430).
(3) Quinolinate <=> Nicotinate D-ribonucleotide. Nicotinate D-ribonucleotide + Diphosphate + CO2 <=> Quinolinate + 5-Phospho-alpha-D-ribose 1-diphosphate (R03348, EC 2.4.2.19). Catalysed by nicotinate-nucleotide pyrophosphorylase (carboxylating): nadC (AADG42_07420).
(4) Nicotinate D-ribonucleotide <=> Deamino-NAD+. ATP + Nicotinate D-ribonucleotide <=> Diphosphate + Deamino-NAD+ (R03005, EC 2.7.7.1, 2.7.7.18). Catalysed by nicotinate-nucleotide adenylyltransferase: nadD (AADG42_06980); HTH-type transcriptional regulator, transcriptional repressor of NAD biosynthesis genes: AADG42_00530.
(5) Deamino-NAD+ <=> NAD+. ATP + Deamino-NAD+ + Ammonia <=> AMP + Diphosphate + NAD+ (R00189, EC 6.3.1.5). Catalysed by NAD+ synthase: nadE (AADG42_14150).

[Reaction sequence 20]
(1) Pantothenate <=> D-4'-Phosphopantothenate. ATP + Pantothenate <=> ADP + D-4'-Phosphopantothenate (R03018, EC 2.7.1.33). Catalysed by type I pantothenate kinase: coaA (AADG42_16395).
(2) D-4'-Phosphopantothenate <=> (R)-4'-Phosphopantothenoyl-L-cysteine. CTP + D-4'-Phosphopantothenate + L-Cysteine <=> CMP + Diphosphate + (R)-4'-Phosphopantothenoyl-L-cysteine (R04231, EC 6.3.2.5). Catalysed by phosphopantothenoylcysteine decarboxylase / phosphopantothenate---cysteine ligase: coaBC (AADG42_09530).
(3) (R)-4'-Phosphopantothenoyl-L-cysteine <=> Pantetheine 4'-phosphate. (R)-4'-Phosphopantothenoyl-L-cysteine <=> Pantetheine 4'-phosphate + CO2 (R03269, EC 4.1.1.36). Catalysed by phosphopantothenoylcysteine decarboxylase / phosphopantothenate---cysteine ligase: coaBC.
(4) Pantetheine 4'-phosphate <=> Dephospho-CoA. ATP + Pantetheine 4'-phosphate <=> Diphosphate + Dephospho-CoA (R03035, EC 2.7.7.3). Catalysed by pantetheine-phosphate adenylyltransferase: coaD (AADG42_12755).
(5) Dephospho-CoA <=> CoA. ATP + Dephospho-CoA <=> ADP + CoA (R00130, EC 2.7.1.24). Catalysed by dephospho-CoA kinase: coaE (AADG42_13435).

[Reaction sequence 21]
(1) IMP <=> N6-(1,2-Dicarboxyethyl)-AMP. GTP + IMP + L-Aspartate <=> GDP + Orthophosphate + N6-(1,2-Dicarboxyethyl)-AMP (R01135, EC 6.3.4.4). Catalysed by adenylosuccinate synthase: AADG42_01460.
(2) N6-(1,2-Dicarboxyethyl)-AMP <=> AMP. N6-(1,2-Dicarboxyethyl)-AMP <=> Fumarate + AMP (R01083, EC 4.3.2.2). Catalysed by adenylosuccinate lyase: purB (AADG42_01470).
(3) AMP <=> ADP. ATP + AMP <=> 2 ADP (R00127, EC 2.7.4.3). Catalysed by adenylate kinase: AADG42_16585.
(4) ADP <=> ATP. ATP + NDP <=> ADP + Nucleoside triphosphate (R00331, EC 2.7.4.6). Catalysed by nucleoside-diphosphate kinase: ndk.

[Reaction sequence 22]
(1) alpha-D-Glucose <=> alpha-D-Glucose 6-phosphate. ATP + alpha-D-Glucose <=> ADP + alpha-D-Glucose 6-phosphate (R01786, EC 2.7.1.2). Catalysed by glucokinase: AADG42_07075. Alternatively: Polyphosphate + alpha-D-Glucose <=> Polyphosphate + alpha-D-Glucose 6-phosphate (R02189, EC 2.7.1.63). Catalysed by polyphosphate glucokinase: AADG42_00345.
(2) alpha-D-Glucose 6-phosphate <=> D-Glucose 1-phosphate. D-Glucose 1-phosphate <=> alpha-D-Glucose 6-phosphate (R00959, EC 5.4.2.2). Catalysed by phosphoglucomutase: pgm (AADG42_08745).
(3) D-Glucose 1-phosphate <=> UDP-glucose. UTP + D-Glucose 1-phosphate <=> Diphosphate + UDP-glucose (R00289, EC 2.7.7.9). Catalysed by UTP--glucose-1-phosphate uridylyltransferase: AADG42_05660.

[Reaction sequence 23]
(1) Glycine + Lipoylprotein <=> [Protein]-S8-aminomethyldihydrolipoyllysine + CO2 (R03425, EC 1.4.4.2). Catalysed by glycine cleavage system P protein (glycine dehydrogenase): gcvP (AADG42_11050).
(2) [Protein]-S8-aminomethyldihydrolipoyllysine + Tetrahydrofolate <=> Dihydrolipoylprotein + 5,10-Methylenetetrahydrofolate + Ammonia (R04125, EC 2.1.2.10). Catalysed by glycine cleavage system T protein (aminomethyltransferase): gcvT (AADG42_14130).
(3) Dihydrolipoylprotein <=> Lipoylprotein. Dihydrolipoylprotein + NAD+ <=> Lipoylprotein + NADH + H+ (R03815, EC 1.8.1.4). Catalysed by dihydrolipoyl dehydrogenase: lpdA.
(4) From the substrate of step 2: Glycine + Tetrahydrofolate <=> Ammonia + 5,10-Methylenetetrahydrofolate. Glycine + Tetrahydrofolate + NAD+ <=> 5,10-Methylenetetrahydrofolate + Ammonia + CO2 + NADH + H+ (R01221, EC 1.4.1.27). Catalysed by glycine cleavage system P protein (glycine dehydrogenase): gcvP; dihydrolipoyl dehydrogenase: lpdA; glycine cleavage system T protein (aminomethyltransferase): gcvT; glycine cleavage system H protein: gcvH (AADG42_11080).

[Reaction sequence 24]
(1) 3-Methyl-2-oxobutanoic acid + Acetyl-CoA <=> alpha-Isopropylmalate. alpha-Isopropylmalate + CoA <=> Acetyl-CoA + 3-Methyl-2-oxobutanoic acid + H2O (R01213, EC 2.3.3.13). Catalysed by 2-isopropylmalate synthase: leuA (AADG42_07370), cimA (AADG42_11970).
(2) alpha-Isopropylmalate => (2R,3S)-3-Isopropylmalate. alpha-Isopropylmalate <=> 2-Isopropylmaleate + H2O (R03968, EC 4.2.1.33). Catalysed by 3-isopropylmalate/(R)-2-methylmalate dehydratase large subunit: leuC (AADG42_11915); 3-isopropylmalate/(R)-2-methylmalate dehydratase small subunit: leuD (AADG42_11910). Then: (2R,3S)-3-Isopropylmalate <=> 2-Isopropylmaleate + H2O (R04001, EC 4.2.1.33). Catalysed by 3-isopropylmalate/(R)-2-methylmalate dehydratase large subunit: leuC; 3-isopropylmalate/(R)-2-methylmalate dehydratase small subunit: leuD.
(3) (2R,3S)-3-Isopropylmalate <=> 4-Methyl-2-oxopentanoate. (2R,3S)-3-Isopropylmalate + NAD+ <=> (2S)-2-Isopropyl-3-oxosuccinate + NADH + H+ (R04426, EC 1.1.1.85). Catalysed by 3-isopropylmalate dehydrogenase: AADG42_11995. Then: 4-Methyl-2-oxopentanoate + CO2 <=> (2S)-2-Isopropyl-3-oxosuccinate (R01652). Non-enzymatic.

[Reaction sequence 25]
(1) Pyruvate + Thiamin diphosphate => 2-(alpha-Hydroxyethyl)thiamine diphosphate. Pyruvate + Thiamin diphosphate <=> 2-(alpha-Hydroxyethyl)thiamine diphosphate + CO2 (R00014, EC 1.2.4.1, 2.2.1.6). Catalysed by pyruvate dehydrogenase E1 component: aceE (AADG42_12990); acetolactate synthase I/II/III large subunit: AADG42_06510, AADG42_07980, AADG42_12025; acetolactate synthase I/III small subunit: ilvN.
(2) 2-(alpha-Hydroxyethyl)thiamine diphosphate + Enzyme N6-(lipoyl)lysine <=> [Dihydrolipoyllysine-residue acetyltransferase] S-acetyldihydrolipoyllysine + Thiamin diphosphate (R03270, EC 1.2.4.1). Catalysed by pyruvate dehydrogenase E1 component: aceE.
(3) [Dihydrolipoyllysine-residue acetyltransferase] S-acetyldihydrolipoyllysine => Acetyl-CoA + Enzyme N6-(dihydrolipoyl)lysine. Acetyl-CoA + Enzyme N6-(dihydrolipoyl)lysine <=> CoA + [Dihydrolipoyllysine-residue acetyltransferase] S-acetyldihydrolipoyllysine (R02569, EC 2.3.1.12). Catalysed by pyruvate dehydrogenase E2 component (dihydrolipoyllysine-residue acetyltransferase): sucB (AADG42_14160), sucB (AADG42_16040).
- Alternative to steps 1-3: Pyruvate <=> Acetyl-CoA. Pyruvate + CoA + NAD+ <=> Acetyl-CoA + CO2 + NADH + H+ (R00209, EC 1.2.1.104). Catalysed by pyruvate dehydrogenase E1 component: aceE; dihydrolipoyl dehydrogenase: lpdA; pyruvate dehydrogenase E2 component (dihydrolipoyllysine-residue acetyltransferase): sucB. Alternatively: 2 Reduced ferredoxin + Acetyl-CoA + CO2 + 2 H+ <=> 2 Oxidized ferredoxin + Pyruvate + CoA (R01196, EC 1.2.7.1, 1.2.7.11). Catalysed by 2-oxoglutarate/2-oxoacid ferredoxin oxidoreductase subunit alpha: AADG42_16850; 2-oxoglutarate/2-oxoacid ferredoxin oxidoreductase subunit beta: AADG42_16855; pyruvate-ferredoxin/flavodoxin oxidoreductase: nifJ (AADG42_05435). Alternatively: Pyruvate + CoA + Oxidized flavodoxin <=> Acetyl-CoA + CO2 + Reduced flavodoxin (R10866, EC 1.2.8.1). Catalysed by pyruvate-ferredoxin/flavodoxin oxidoreductase: nifJ.
(4) Enzyme N6-(dihydrolipoyl)lysine <=> Enzyme N6-(lipoyl)lysine. Reaction R07618 (lpdA), as in step 6 of reaction sequence 2.

[Reaction sequence 26]
(1) Octanoyl-[acp] <=> [Lipoyl-carrier protein E2]-N6-octanoyl-L-lysine. Octanoyl-[acp] + Lipoyl-carrier protein E2 <=> [Lipoyl-carrier protein E2]-N6-octanoyl-L-lysine + Acyl-carrier protein (R12427, EC 2.3.1.181). Catalysed by lipoyl(octanoyl) transferase: lipB (AADG42_14165).
(2) [Lipoyl-carrier protein E2]-N6-octanoyl-L-lysine <=> Enzyme N6-(dihydrolipoyl)lysine. [Lipoyl-carrier protein E2]-N6-octanoyl-L-lysine + [Fe-S] cluster scaffold protein carrying a [4Fe-4S]2+ cluster + 2 S-Adenosyl-L-methionine + 2 Reduced [2Fe-2S] ferredoxin + 8 H+ <=> Enzyme N6-(dihydrolipoyl)lysine + [Fe-S] cluster scaffold protein + 2 Hydrogen sulfide + 4 Fe2+ + 2 L-Methionine + 2 5'-Deoxyadenosine + 2 Oxidized [2Fe-2S] ferredoxin (R12423, EC 2.8.1.8). Catalysed by lipoyl synthase: lipA (AADG42_14180).
(3) From the substrate of step 1: Octanoyl-[acp] <=> [Glycine cleavage system H]-N6-octanoyl-L-lysine. Octanoyl-[acp] + Glycine cleavage system H <=> [Glycine cleavage system H]-N6-octanoyl-L-lysine + Acyl-carrier protein (R12428, EC 2.3.1.181). Catalysed by lipoyl(octanoyl) transferase: lipB.
(4) [Glycine cleavage system H]-N6-octanoyl-L-lysine <=> Dihydrolipoylprotein. [Glycine cleavage system H]-N6-octanoyl-L-lysine + [Fe-S] cluster scaffold protein carrying a [4Fe-4S]2+ cluster + 2 S-Adenosyl-L-methionine + 2 Reduced [2Fe-2S] ferredoxin + 8 H+ <=> Dihydrolipoylprotein + [Fe-S] cluster scaffold protein + 2 Hydrogen sulfide + 4 Fe2+ + 2 L-Methionine + 2 5'-Deoxyadenosine + 2 Oxidized [2Fe-2S] ferredoxin (R12424, EC 2.8.1.8). Catalysed by lipoyl synthase: lipA.

[Reaction sequence 27]
(1) 3-Phospho-D-glycerate <=> 3-Phosphonooxypyruvate. 3-Phospho-D-glycerate + NAD+ <=> 3-Phosphonooxypyruvate + NADH + H+ (R01513, EC 1.1.1.95). Catalysed by D-3-phosphoglycerate dehydrogenase / 2-oxoglutarate reductase: serA (AADG42_08385).
(2) 3-Phosphonooxypyruvate <=> O-Phospho-L-serine. O-Phospho-L-serine + 2-Oxoglutarate <=> 3-Phosphonooxypyruvate + L-Glutamate (R04173, EC 2.6.1.52). Catalysed by phosphoserine aminotransferase: serC (AADG42_05560).
(3) O-Phospho-L-serine <=> L-Serine. O-Phospho-L-serine + H2O <=> L-Serine + Orthophosphate (R00582, EC 3.1.3.3). Catalysed by phosphoserine phosphatase: serB (AADG42_00585).

[Reaction sequence 28]
(1) Chorismate <=> Prephenate (R01715, EC 5.4.99.5). Catalysed by chorismate mutase: AADG42_16180.
(2) Prephenate <=> Phenylpyruvate. Prephenate <=> Phenylpyruvate + H2O + CO2 (R01373, EC 4.2.1.51). Catalysed by prephenate dehydratase: pheA (AADG42_03775).
(3) Phenylpyruvate <=> L-Phenylalanine. L-Phenylalanine + 2-Oxoglutarate <=> Phenylpyruvate + L-Glutamate (R00694, EC 2.6.1.57, 2.6.1.9). Catalysed by histidinol-phosphate aminotransferase: hisC, AADG42_08980, cobC; aromatic-amino-acid transaminase: AADG42_04145.

[Reaction sequence 29]
(1) Chorismate <=> Prephenate. Reaction R01715 (AADG42_16180), as in step 1 of reaction sequence 28.
(2) Prephenate <=> 3-(4-Hydroxyphenyl)pyruvate. Prephenate + NAD+ <=> 3-(4-Hydroxyphenyl)pyruvate + CO2 + NADH + H+ (R01728, EC 1.3.1.12). Catalysed by prephenate dehydrogenase: AADG42_09735.
(3) 3-(4-Hydroxyphenyl)pyruvate <=> L-Tyrosine. L-Tyrosine + 2-Oxoglutarate <=> 3-(4-Hydroxyphenyl)pyruvate + L-Glutamate (R00734, EC 2.6.1.57, 2.6.1.9). Catalysed by histidinol-phosphate aminotransferase: hisC, AADG42_08980, cobC; aromatic-amino-acid transaminase: AADG42_04145.

[Reaction sequence 30]
(1) L-Glutamate <=> L-Glutamyl 5-phosphate. ATP + L-Glutamate <=> ADP + L-Glutamyl 5-phosphate (R00239, EC 2.7.2.11). Catalysed by glutamate 5-kinase: proB (AADG42_06930).
(2) L-Glutamyl 5-phosphate <=> L-Glutamate 5-semialdehyde. L-Glutamate 5-semialdehyde + Orthophosphate + NADP+ <=> L-Glutamyl 5-phosphate + NADPH + H+ (R03313, EC 1.2.1.41). Catalysed by glutamate-5-semialdehyde dehydrogenase: AADG42_06970.
(3) L-Glutamate 5-semialdehyde <=> (S)-1-Pyrroline-5-carboxylate. L-Glutamate 5-semialdehyde <=> (S)-1-Pyrroline-5-carboxylate + H2O (R03314). Non-enzymatic.
(4) (S)-1-Pyrroline-5-carboxylate <=> L-Proline. L-Proline + NADP+ <=> (S)-1-Pyrroline-5-carboxylate + NADPH + H+ (R01251, EC 1.5.1.2). Catalysed by pyrroline-5-carboxylate reductase: proC (AADG42_05000).

[Reaction sequence 31]
(1) Carbamoyl phosphate + L-Ornithine <=> L-Citrulline. Carbamoyl phosphate + L-Ornithine <=> Orthophosphate + L-Citrulline (R01398, EC 2.1.3.3). Catalysed by ornithine carbamoyltransferase: argF (AADG42_12240).
(2) L-Citrulline + L-Aspartate <=> N-(L-Arginino)succinate. ATP + L-Citrulline + L-Aspartate <=> AMP + Diphosphate + N-(L-Arginino)succinate (R01954, EC 6.3.4.5). Catalysed by argininosuccinate synthase: argG (AADG42_07360).
(3) N-(L-Arginino)succinate <=> L-Arginine + Fumarate. N-(L-Arginino)succinate <=> Fumarate + L-Arginine (R01086, EC 4.3.2.1). Catalysed by argininosuccinate lyase: argH (AADG42_12230).

[Reaction sequence 32]
(1) D-Fructose 6-phosphate <=> D-Mannose 6-phosphate. D-Mannose 6-phosphate <=> D-Fructose 6-phosphate (R00772, EC 5.3.1.8). Catalysed by mannose-6-phosphate isomerase: manA (AADG42_05445).
(2) D-Mannose 6-phosphate <=> D-Mannose 1-phosphate (R01818, EC 5.4.2.8). Catalysed by phosphomannomutase: AADG42_06010, manB (AADG42_06245).
(3) D-Mannose 1-phosphate <=> GDP-mannose. GTP + D-Mannose 1-phosphate <=> Diphosphate + GDP-mannose (R00885, EC 2.7.7.13). Catalysed by mannose-1-phosphate guanylyltransferase: AADG42_06200.

[Reaction sequence 33]
(1) L-Serine <=> O-Acetyl-L-serine. L-Serine + Acetyl-CoA <=> O-Acetyl-L-serine + CoA (R00586, EC 2.3.1.30). Catalysed by serine O-acetyltransferase: epsC (AADG42_17255).
(2) O-Acetyl-L-serine + Hydrogen sulfide <=> L-Cysteine. O-Acetyl-L-serine + Hydrogen sulfide <=> L-Cysteine + Acetate (R00897, EC 2.5.1.47). Catalysed by cysteine synthase: cysK (AADG42_16160).

[Reaction sequence 34]
(1) Acetyl-CoA <=> Acetyl phosphate. Acetyl-CoA + Orthophosphate <=> CoA + Acetyl phosphate (R00230, EC 2.3.1.8). Catalysed by phosphate acetyltransferase: pta (AADG42_04300).
(2) Acetyl phosphate <=> Acetate. ATP + Acetate <=> ADP + Acetyl phosphate (R00315, EC 2.7.2.1). Catalysed by acetate kinase: AADG42_04305.

[Reaction sequence 35]
(1) L-Proline <=> (S)-1-Pyrroline-5-carboxylate. L-Proline + Quinone <=> (S)-1-Pyrroline-5-carboxylate + Hydroquinone (R01253, EC 1.5.5.2). Catalysed by RHH-type transcriptional regulator, proline utilization regulon repressor / proline dehydrogenase / delta 1-pyrroline-5-carboxylate dehydrogenase: AADG42_00690.
(2) (S)-1-Pyrroline-5-carboxylate <=> L-Glutamate 5-semialdehyde. L-Glutamate 5-semialdehyde <=> (S)-1-Pyrroline-5-carboxylate + H2O (R03314). Non-enzymatic.
(3) L-Glutamate 5-semialdehyde <=> L-Glutamate. L-Glutamate 5-semialdehyde + NADP+ + H2O <=> L-Glutamate + NADPH + H+ (R13148, EC 1.2.1.88). Catalysed by RHH-type transcriptional regulator, proline utilization regulon repressor / proline dehydrogenase / delta 1-pyrroline-5-carboxylate dehydrogenase: AADG42_00690.

[Reaction sequence 36]
(1) UDP-glucose <=> UDP-glucuronate. UDP-glucose + H2O + 2 NAD+ <=> UDP-glucuronate + 2 NADH + 2 H+ (R00286, EC 1.1.1.22). Catalysed by UDPglucose 6-dehydrogenase: AADG42_05255.
(2) UDP-glucuronate <=> UDP-D-galacturonate (R01385, EC 5.1.3.6). Catalysed by UDP-glucuronate 4-epimerase: AADG42_03900.

[Reaction sequence 37 (genes listed for only part of it)]
(1) Palmitoyl-CoA <=> trans-Hexadec-2-enoyl-CoA. Palmitoyl-CoA + FAD <=> trans-Hexadec-2-enoyl-CoA + FADH2 (R01279, EC 1.3.8.7). Catalysed by acyl-CoA dehydrogenase: AADG42_01655.
(2) trans-Hexadec-2-enoyl-CoA <=> (S)-3-Hydroxyhexadecanoyl-CoA. Reaction R04738. No gene is listed for this step.
(3) (S)-3-Hydroxyhexadecanoyl-CoA <=> 3-Oxopalmitoyl-CoA. Reaction R04737. No gene is listed for this step.
(4) 3-Oxopalmitoyl-CoA <=> Tetradecanoyl-CoA + Acetyl-CoA. Tetradecanoyl-CoA + Acetyl-CoA <=> CoA + 3-Oxopalmitoyl-CoA (R03991, EC 2.3.1.16). Catalysed by acetyl-CoA acyltransferase: AADG42_00625.
(5) Tetradecanoyl-CoA <=> trans-Tetradec-2-enoyl-CoA. Tetradecanoyl-CoA + FAD <=> trans-Tetradec-2-enoyl-CoA + FADH2 (R03990, EC 1.3.8.7). Catalysed by acyl-CoA dehydrogenase: AADG42_01655.
(6) trans-Tetradec-2-enoyl-CoA <=> (S)-3-Hydroxytetradecanoyl-CoA. Reaction R04740. No gene is listed for this step.
(7) (S)-3-Hydroxytetradecanoyl-CoA <=> 3-Oxotetradecanoyl-CoA. Reaction R04739. No gene is listed for this step.
(8) 3-Oxotetradecanoyl-CoA <=> Lauroyl-CoA + Acetyl-CoA. Lauroyl-CoA + Acetyl-CoA <=> CoA + 3-Oxotetradecanoyl-CoA (R03858, EC 2.3.1.16). Catalysed by acetyl-CoA acyltransferase: AADG42_00625.
(9) Lauroyl-CoA <=> 2-trans-Dodecenoyl-CoA. Lauroyl-CoA + FAD <=> 2-trans-Dodecenoyl-CoA + FADH2 (R03857, EC 1.3.8.7). Catalysed by acyl-CoA dehydrogenase: AADG42_01655.
(10) 2-trans-Dodecenoyl-CoA <=> (S)-3-Hydroxydodecanoyl-CoA. Reaction R04170. No gene is listed for this step.
(11) (S)-3-Hydroxydodecanoyl-CoA <=> 3-Oxododecanoyl-CoA. Reaction R04741. No gene is listed for this step.
(12) 3-Oxododecanoyl-CoA <=> Decanoyl-CoA + Acetyl-CoA. Decanoyl-CoA + Acetyl-CoA <=> CoA + 3-Oxododecanoyl-CoA (R04742, EC 2.3.1.16). Catalysed by acetyl-CoA acyltransferase: AADG42_00625.
(13) Decanoyl-CoA <=> trans-Dec-2-enoyl-CoA. Decanoyl-CoA + FAD <=> trans-Dec-2-enoyl-CoA + FADH2 (R04754, EC 1.3.8.7). Catalysed by acyl-CoA dehydrogenase: AADG42_01655.
(14) trans-Dec-2-enoyl-CoA <=> (S)-Hydroxydecanoyl-CoA. Reaction R04744. No gene is listed for this step.
(15) (S)-Hydroxydecanoyl-CoA <=> 3-Oxodecanoyl-CoA. Reaction R04743. No gene is listed for this step.
(16) 3-Oxodecanoyl-CoA <=> Octanoyl-CoA + Acetyl-CoA. Octanoyl-CoA + Acetyl-CoA <=> CoA + 3-Oxodecanoyl-CoA (R03778, EC 2.3.1.16). Catalysed by acetyl-CoA acyltransferase: AADG42_00625.
(17) Octanoyl-CoA <=> trans-Oct-2-enoyl-CoA. Octanoyl-CoA + FAD <=> trans-Oct-2-enoyl-CoA + FADH2 (R03777, EC 1.3.8.7). Catalysed by acyl-CoA dehydrogenase: AADG42_01655.
(18) trans-Oct-2-enoyl-CoA <=> (S)-3-Hydroxyoctanoyl-CoA. Reaction R04746. No gene is listed for this step.
(19) (S)-3-Hydroxyoctanoyl-CoA <=> 3-Oxooctanoyl-CoA. Reaction R04745. No gene is listed for this step.
(20) 3-Oxooctanoyl-CoA <=> Hexanoyl-CoA + Acetyl-CoA. Hexanoyl-CoA + Acetyl-CoA <=> CoA + 3-Oxooctanoyl-CoA (R04747, EC 2.3.1.16). Catalysed by acetyl-CoA acyltransferase: AADG42_00625.
(21) Hexanoyl-CoA <=> trans-Hex-2-enoyl-CoA. Hexanoyl-CoA + FAD <=> trans-Hex-2-enoyl-CoA + FADH2 (R04751, EC 1.3.8.7). Catalysed by acyl-CoA dehydrogenase: AADG42_01655.
(22) trans-Hex-2-enoyl-CoA <=> (S)-Hydroxyhexanoyl-CoA. Reaction R04749. No gene is listed for this step.
(23) (S)-Hydroxyhexanoyl-CoA <=> 3-Oxohexanoyl-CoA. Reaction R04748. No gene is listed for this step.
(24) 3-Oxohexanoyl-CoA <=> Butanoyl-CoA + Acetyl-CoA. Acetyl-CoA + Butanoyl-CoA <=> CoA + 3-Oxohexanoyl-CoA (R01177, EC 2.3.1.16, 2.3.1.9). Catalysed by acetyl-CoA C-acetyltransferase: AADG42_01625, AADG42_08690, AADG42_13455, AADG42_18930; acetyl-CoA acyltransferase: AADG42_00625.
(25) Butanoyl-CoA <=> Crotonoyl-CoA. Butanoyl-CoA + FAD <=> FADH2 + Crotonoyl-CoA (R01175, EC 1.3.8.7). Catalysed by acyl-CoA dehydrogenase: AADG42_01655.
(26) Crotonoyl-CoA <=> (S)-3-Hydroxybutanoyl-CoA. (S)-3-Hydroxybutanoyl-CoA <=> Crotonoyl-CoA + H2O (R03026, EC 4.2.1.150). Catalysed by short-chain-enoyl-CoA hydratase: AADG42_01685.
(27) (S)-3-Hydroxybutanoyl-CoA <=> Acetoacetyl-CoA. Reaction R01975. No gene is listed for this step.
(28) Acetoacetyl-CoA <=> Acetyl-CoA. 2 Acetyl-CoA <=> CoA + Acetoacetyl-CoA (R00238, EC 2.3.1.16, 2.3.1.9). Catalysed by acetyl-CoA C-acetyltransferase: AADG42_01625, AADG42_08690, AADG42_13455, AADG42_18930; acetyl-CoA acyltransferase: AADG42_00625.

[Reaction sequence 38 (genes listed for only part of it)]
(1) Acetyl-CoA <=> Pyruvate. Reaction R01196 (AADG42_16850, AADG42_16855, nifJ), as in the alternative to steps 1-3 of reaction sequence 25. Alternatively: Reaction R10866 (nifJ), as in the alternative to steps 1-3 of reaction sequence 25.
(2) Pyruvate <=> Phosphoenolpyruvate. ATP + Pyruvate + Orthophosphate <=> AMP + Phosphoenolpyruvate + Diphosphate (R00206, EC 2.7.9.1). Catalysed by pyruvate, orthophosphate dikinase: ppdK (AADG42_00620).
(3) Phosphoenolpyruvate <=> Oxaloacetate. Orthophosphate + Oxaloacetate <=> H2O + Phosphoenolpyruvate + CO2 (R00345, EC 4.1.1.31). Catalysed by phosphoenolpyruvate carboxylase: ppc (AADG42_18970).
- Alternative to steps 2-3: Pyruvate <=> Oxaloacetate. ATP + Pyruvate + HCO3- <=> ADP + Orthophosphate + Oxaloacetate (R00344, EC 6.4.1.1). Catalysed by pyruvate carboxylase: AADG42_05540.
(4) Oxaloacetate <=> (S)-Malate. Reaction R00342 (AADG42_16015), as in step 10 of reaction sequence 2.
(5) (S)-Malate <=> Fumarate. Reaction R01082 (AADG42_18925, fumC), as in step 9 of reaction sequence 2.
(6) Fumarate <=> Succinate. Reaction R02164 (AADG42_12570, AADG42_15545, AADG42_12565, AADG42_15540, AADG42_12575, AADG42_15550), as in step 8 of reaction sequence 2.
(7) Succinate <=> Succinyl-CoA. Reaction R00405 (sucD, sucC), as in step 7 of reaction sequence 2.
(8) Succinyl-CoA <=> 2-Oxoglutarate. Reaction R01197 (AADG42_16850, AADG42_16855), as in the alternative to steps 4-5 of reaction sequence 2.
(9) 2-Oxoglutarate <=> Isocitrate. Reaction R00267 (AADG42_14595), as in step 3 of reaction sequence 2.
(10) Isocitrate <=> cis-Aconitate. Reaction R01900 (AADG42_11390), as in step 2 of reaction sequence 2.
(11) cis-Aconitate <=> Citrate. Reaction R01325 (AADG42_11390), as in step 2 of reaction sequence 2.
(12) Citrate <=> (3S)-Citryl-CoA. Reaction R01322. No gene is listed for this step.
(13) (3S)-Citryl-CoA <=> Oxaloacetate + Acetyl-CoA. Reaction R00354. No gene is listed for this step.

[Reaction sequence 39 (genes listed for only part of it)]
(1) GTP <=> Formamidopyrimidine nucleoside triphosphate. GTP + H2O <=> Formamidopyrimidine nucleoside triphosphate (R00428, EC 3.5.4.16). Catalysed by GTP cyclohydrolase IA: folE (AADG42_04850).
(2) Formamidopyrimidine nucleoside triphosphate <=> 2,5-Diaminopyrimidine nucleoside triphosphate. Formamidopyrimidine nucleoside triphosphate + H2O <=> 2,5-Diaminopyrimidine nucleoside triphosphate + Formate (R05046, EC 3.5.4.16). Catalysed by GTP cyclohydrolase IA: folE.
(3) 2,5-Diaminopyrimidine nucleoside triphosphate <=> 2,5-Diamino-6-(5'-triphosphoryl-3',4'-trihydroxy-2'-oxopentyl)-amino-4-oxopyrimidine (R05048, EC 3.5.4.16). Catalysed by GTP cyclohydrolase IA: folE.
(4) 2,5-Diamino-6-(5'-triphosphoryl-3',4'-trihydroxy-2'-oxopentyl)-amino-4-oxopyrimidine <=> 7,8-Dihydroneopterin 3'-triphosphate. 7,8-Dihydroneopterin 3'-triphosphate + H2O <=> 2,5-Diamino-6-(5'-triphosphoryl-3',4'-trihydroxy-2'-oxopentyl)-amino-4-oxopyrimidine (R04639, EC 3.5.4.16). Catalysed by GTP cyclohydrolase IA: folE.
(5) 7,8-Dihydroneopterin 3'-triphosphate <=> Dihydroneopterin phosphate. Reaction R04638. No gene is listed for this step.
(6) Dihydroneopterin phosphate <=> 7,8-Dihydroneopterin. Reaction R04621. No gene is listed for this step.
(7) 7,8-Dihydroneopterin <=> 6-(Hydroxymethyl)-7,8-dihydropterin. 7,8-Dihydroneopterin <=> Glycolaldehyde + 6-(Hydroxymethyl)-7,8-dihydropterin (R03504, EC 4.1.2.25). Catalysed by 7,8-dihydroneopterin aldolase/epimerase/oxygenase: folB (AADG42_04865).
(8) 6-(Hydroxymethyl)-7,8-dihydropterin <=> 6-Hydroxymethyl-7,8-dihydropterin diphosphate. ATP + 6-(Hydroxymethyl)-7,8-dihydropterin <=> AMP + 6-Hydroxymethyl-7,8-dihydropterin diphosphate (R03503, EC 2.7.6.3). Catalysed by 2-amino-4-hydroxy-6-hydroxymethyldihydropteridine diphosphokinase: folK (AADG42_04870).
(9) From the product of step 7: 6-(Hydroxymethyl)-7,8-dihydropterin <=> Dihydropteroate. 6-(Hydroxymethyl)-7,8-dihydropterin + 4-Aminobenzoate <=> Dihydropteroate + H2O (R03066, EC 2.5.1.15). Catalysed by dihydropteroate synthase: folP (AADG42_04860), folP (AADG42_14055).
(10) From the product of step 8: 6-Hydroxymethyl-7,8-dihydropterin diphosphate <=> Dihydropteroate. 6-Hydroxymethyl-7,8-dihydropterin diphosphate + 4-Aminobenzoate <=> Diphosphate + Dihydropteroate (R03067, EC 2.5.1.15). Catalysed by dihydropteroate synthase: folP.
(11) Dihydropteroate <=> Dihydrofolate. ATP + Dihydropteroate + L-Glutamate <=> ADP + Orthophosphate + Dihydrofolate (R02237, EC 6.3.2.12, 6.3.2.17). Catalysed by dihydrofolate synthase / folylpolyglutamate synthase: AADG42_06870.
(12) Dihydrofolate <=> Tetrahydrofolate. Tetrahydrofolate + NAD+ <=> Dihydrofolate + NADH + H+ (R00936, EC 1.5.1.3). Catalysed by dihydrofolate reductase: AADG42_06395. Alternatively: Tetrahydrofolate + NADP+ <=> Dihydrofolate + NADPH + H+ (R00939, EC 1.5.1.3). Catalysed by dihydrofolate reductase: AADG42_06395.

[Reaction sequence 40]
(1) 5-Phospho-alpha-D-ribose 1-diphosphate + L-Glutamine <=> 5-Phosphoribosylamine. 5-Phosphoribosylamine + Diphosphate + L-Glutamate <=> L-Glutamine + 5-Phospho-alpha-D-ribose 1-diphosphate + H2O (R01072, EC 2.4.2.14). Catalysed by amidophosphoribosyltransferase: purF (AADG42_01790).
(2) 5-Phosphoribosylamine <=> 5'-Phosphoribosylglycinamide. ATP + 5-Phosphoribosylamine + Glycine <=> ADP + Orthophosphate + 5'-Phosphoribosylglycinamide (R04144, EC 6.3.4.13). Catalysed by phosphoribosylamine---glycine ligase: purD (AADG42_01465).
(3) 5'-Phosphoribosylglycinamide <=> 5'-Phosphoribosyl-N-formylglycinamide. 10-Formyltetrahydrofolate + 5'-Phosphoribosylglycinamide <=> Tetrahydrofolate + 5'-Phosphoribosyl-N-formylglycinamide (R04325, EC 2.1.2.2). Catalysed by phosphoribosylglycinamide formyltransferase 1: purN (AADG42_16075).

Name of this pathway: Metabolic pathways - Ammonicoccus fulvus
KEGG pathway afuv01100
